# Metabolic pathways - Mycolicibacterium tokaiense (part 5 of 9)
KEGG pathway mty01100
Organism: Mycolicibacterium tokaiense (Prokaryotes > Bacteria > Actinomycetota > Mycolicibacterium)
Genes are placed on KEGG's reference pathway by orthology. The organism may not use every step.

Tryptophan biosynthesis, chorismate => tryptophan (module M00023, partly present)
(4) 1-(2-Carboxyphenylamino)-1-deoxy-D-ribulose 5-phosphate <=> Indoleglycerol phosphate. 1-(2-Carboxyphenylamino)-1-deoxy-D-ribulose 5-phosphate <=> Indoleglycerol phosphate + CO2 + H2O (R03508, EC 4.1.1.48). Catalysed by indole-3-glycerol phosphate synthase: trpC (MTOK_45450).
(5) Indoleglycerol phosphate <=> L-Tryptophan. L-Serine + Indoleglycerol phosphate <=> L-Tryptophan + D-Glyceraldehyde 3-phosphate + H2O (R02722, EC 4.2.1.20). Catalysed by tryptophan synthase alpha chain: trpA (MTOK_45470); tryptophan synthase beta chain: trpB_1 (MTOK_45460); tryptophan synthase beta chain: trpB_2 (MTOK_59710).

De novo pyrimidine biosynthesis, glutamine (+ PRPP) => UMP (module M00051, partly present)
(1) L-Glutamine <=> Carbamoyl phosphate. Reaction R00575 (carB, carA), as in step 2 of module M00978.
(2) Carbamoyl phosphate <=> N-Carbamoyl-L-aspartate. Carbamoyl phosphate + L-Aspartate <=> Orthophosphate + N-Carbamoyl-L-aspartate (R01397, EC 2.1.3.2). Catalysed by aspartate carbamoyltransferase catalytic subunit: pyrB (MTOK_43680).
(3) N-Carbamoyl-L-aspartate <=> (S)-Dihydroorotate. (S)-Dihydroorotate + H2O <=> N-Carbamoyl-L-aspartate (R01993, EC 3.5.2.3). Catalysed by dihydroorotase: pyrC (MTOK_43690), MTOK_55480.
(4) (S)-Dihydroorotate <=> Orotate. (S)-Dihydroorotate + Quinone <=> Orotate + Hydroquinone (R01868, EC 1.3.5.2). Catalysed by dihydroorotate dehydrogenase: pyrD (MTOK_54070).
(5) Orotate + 5-Phospho-alpha-D-ribose 1-diphosphate <=> Orotidine 5'-phosphate. Orotidine 5'-phosphate + Diphosphate <=> Orotate + 5-Phospho-alpha-D-ribose 1-diphosphate (R01870, EC 2.4.2.10). Catalysed by orotate phosphoribosyltransferase: pyrE (MTOK_08110).
(6) Orotidine 5'-phosphate <=> UMP. Orotidine 5'-phosphate <=> UMP + CO2 (R00965, EC 4.1.1.23). Catalysed by orotidine-5'-phosphate decarboxylase: pyrF (MTOK_43730).

F420 biosynthesis, archaea (module M00378, partly present)
(1) 5-Amino-6-(1-D-ribitylamino)uracil <=> 5-Amino-5-(4-hydroxybenzyl)-6-(D-ribitylimino)-5,6-dihydrouracil. 5-Amino-6-(1-D-ribitylamino)uracil + L-Tyrosine + S-Adenosyl-L-methionine <=> 5-Amino-5-(4-hydroxybenzyl)-6-(D-ribitylimino)-5,6-dihydrouracil + Iminoglycine + L-Methionine + 5'-Deoxyadenosine (R12161, EC 2.5.1.147). Catalysed by FO synthase: MTOK_03550, fbiC (MTOK_55600).
(2) 5-Amino-5-(4-hydroxybenzyl)-6-(D-ribitylimino)-5,6-dihydrouracil <=> 7,8-Didemethyl-8-hydroxy-5-deazariboflavin. 5-Amino-5-(4-hydroxybenzyl)-6-(D-ribitylimino)-5,6-dihydrouracil + S-Adenosyl-L-methionine <=> 7,8-Didemethyl-8-hydroxy-5-deazariboflavin + Ammonia + L-Methionine + 5'-Deoxyadenosine (R12162, EC 4.3.1.32). Catalysed by FO synthase: MTOK_03550, fbiC.
(3) New starting compound: (2S)-2-Phospholactate <=> (2S)-Lactyl-2-diphospho-5'-guanosine. (2S)-2-Phospholactate + GTP <=> (2S)-Lactyl-2-diphospho-5'-guanosine + Diphosphate (R09397, EC 2.7.7.68). Catalysed by 2-phospho-L-lactate/phosphoenolpyruvate guanylyltransferase: cofC (MTOK_39600).
(4) (2S)-Lactyl-2-diphospho-5'-guanosine + 7,8-Didemethyl-8-hydroxy-5-deazariboflavin <=> Coenzyme F420-0. 7,8-Didemethyl-8-hydroxy-5-deazariboflavin + (2S)-Lactyl-2-diphospho-5'-guanosine <=> Coenzyme F420-0 + GMP (R09398, EC 2.7.8.28). Catalysed by LPPG:FO 2-phospho-L-lactate transferase: cofD (MTOK_35140).
(5) Coenzyme F420-0 <=> Coenzyme F420-1. Coenzyme F420-0 + GTP + L-Glutamate <=> Coenzyme F420-1 + GDP + Orthophosphate (R09399, EC 6.3.2.31). Catalysed by dehydro coenzyme F420 reductase / coenzyme F420-0:L-glutamate ligase / coenzyme F420-1:gamma-L-glutamate ligase: fbiB (MTOK_35130).
(6) Coenzyme F420-1 <=> Coenzyme F420. Coenzyme F420-1 + GTP + L-Glutamate <=> Coenzyme F420 + GDP + Orthophosphate (R09400, EC 6.3.2.34). Catalysed by dehydro coenzyme F420 reductase / coenzyme F420-0:L-glutamate ligase / coenzyme F420-1:gamma-L-glutamate ligase: fbiB.

Xylene degradation, xylene => methylbenzoate (module M00537, partly present)
(1) p-Xylene <=> 4-Methylbenzyl alcohol. Reaction R05288. No gene is listed for this step.
(2) 4-Methylbenzyl alcohol <=> p-Tolualdehyde. 4-Methylbenzyl alcohol + NAD+ <=> p-Tolualdehyde + NADH + H+ (R05282, EC 1.1.1.90). Catalysed by aryl-alcohol dehydrogenase: MTOK_38070.
(3) p-Tolualdehyde <=> Toluate. p-Tolualdehyde + NADP+ + H2O <=> Toluate + NADPH + H+ (R05289, EC 1.2.1.28). Catalysed by benzaldehyde dehydrogenase (NAD): MTOK_23830.
(4) New starting compound: o-Xylene <=> 2-Methylbenzyl alcohol. Reaction R05442. No gene is listed for this step.
(5) 2-Methylbenzyl alcohol <=> 2-Methylbenzaldehyde. 2-Methylbenzyl alcohol + NAD+ <=> 2-Methylbenzaldehyde + NADH + H+ (R05348, EC 1.1.1.90). Catalysed by aryl-alcohol dehydrogenase: MTOK_38070.
(6) 2-Methylbenzaldehyde <=> o-Toluate. 2-Methylbenzaldehyde + NADP+ + H2O <=> o-Toluate + NADPH + H+ (R05663, EC 1.2.1.28). Catalysed by benzaldehyde dehydrogenase (NAD): MTOK_23830.
(7) New starting compound: m-Xylene <=> 3-Methylbenzyl alcohol. Reaction R05443. No gene is listed for this step.
(8) 3-Methylbenzyl alcohol <=> 3-Methylbenzaldehyde. 3-Methylbenzyl alcohol + NAD+ <=> 3-Methylbenzaldehyde + NADH + H+ (R05347, EC 1.1.1.90). Catalysed by aryl-alcohol dehydrogenase: MTOK_38070.
(9) 3-Methylbenzaldehyde <=> m-Methylbenzoate. 3-Methylbenzaldehyde + NADP+ + H2O <=> m-Methylbenzoate + NADPH + H+ (R05664, EC 1.2.1.28). Catalysed by benzaldehyde dehydrogenase (NAD): MTOK_23830.

Pantothenate biosynthesis, valine/L-aspartate => pantothenate (module M00119, partly present)
(1) L-Valine <=> 3-Methyl-2-oxobutanoic acid. Reaction R01214 (MTOK_00230, ilvE), as in step 5 of module M00019.
(2) 3-Methyl-2-oxobutanoic acid <=> 2-Dehydropantoate. 5,10-Methylenetetrahydrofolate + 3-Methyl-2-oxobutanoic acid + H2O <=> Tetrahydrofolate + 2-Dehydropantoate (R01226, EC 2.1.2.11). Catalysed by 3-methyl-2-oxobutanoate hydroxymethyltransferase: panB (MTOK_55750).
(3) 2-Dehydropantoate <=> (R)-Pantoate. (R)-Pantoate + NADP+ <=> 2-Dehydropantoate + NADPH + H+ (R02472, EC 1.1.1.169). Catalysed by 2-dehydropantoate 2-reductase: MTOK_36440, MTOK_41600.
(4) New starting compound: L-Aspartate <=> beta-Alanine. L-Aspartate <=> beta-Alanine + CO2 (R00489, EC 4.1.1.15). Catalysed by glutamate decarboxylase: MTOK_33290.
(5) (R)-Pantoate + beta-Alanine <=> Pantothenate. ATP + (R)-Pantoate + beta-Alanine <=> AMP + Diphosphate + Pantothenate (R02473, EC 6.3.2.1). Catalysed by pantoate--beta-alanine ligase: panC (MTOK_21490).

Trans-cinnamate degradation, trans-cinnamate => acetyl-CoA (module M00545, partly present)
(1) trans-Cinnamate <=> cis-3-(3-Carboxyethenyl)-3,5-cyclohexadiene-1,2-diol. trans-Cinnamate + Oxygen + NADH + H+ <=> cis-3-(3-Carboxyethenyl)-3,5-cyclohexadiene-1,2-diol + NAD+ (R06783, EC 1.14.12.19). Catalysed by 3-phenylpropionate/trans-cinnamate dioxygenase ferredoxin reductase component: MTOK_00580, MTOK_32290; 3-phenylpropionate/trans-cinnamate dioxygenase ferredoxin component: MTOK_32310.
(2) cis-3-(3-Carboxyethenyl)-3,5-cyclohexadiene-1,2-diol <=> trans-2,3-Dihydroxycinnamate. Reaction R06785. No gene is listed for this step.
(3) From the substrate of step 1: trans-Cinnamate <=> trans-3-Hydroxycinnamate. Reaction R06781. No gene is listed for this step.
(4) trans-3-Hydroxycinnamate <=> trans-2,3-Dihydroxycinnamate. trans-3-Hydroxycinnamate + Oxygen + NADH + H+ <=> trans-2,3-Dihydroxycinnamate + H2O + NAD+ (R06787, EC 1.14.13.127). Catalysed by 3-(3-hydroxy-phenyl)propionate hydroxylase: mhpA_1 (MTOK_37030).
(5) trans-2,3-Dihydroxycinnamate <=> 2-Hydroxy-6-ketononatrienedioate. Reaction R06788. No gene is listed for this step.
(6) 2-Hydroxy-6-ketononatrienedioate <=> 2-Hydroxy-2,4-pentadienoate. Reaction R06789. No gene is listed for this step.
(7) 2-Hydroxy-2,4-pentadienoate <=> 4-Hydroxy-2-oxopentanoate. 2-Hydroxy-2,4-pentadienoate + H2O <=> 4-Hydroxy-2-oxopentanoate (R02601, EC 4.2.1.80). Catalysed by 2-keto-4-pentenoate hydratase: MTOK_22740.
(8) 4-Hydroxy-2-oxopentanoate <=> Acetaldehyde. Acetaldehyde + Pyruvate <=> 4-Hydroxy-2-oxopentanoate (R00750, EC 4.1.3.39). Catalysed by 4-hydroxy 2-oxovalerate aldolase: MTOK_07660, bphI-2 (MTOK_22760).
(9) Acetaldehyde <=> Acetyl-CoA. Acetaldehyde + CoA + NAD+ <=> Acetyl-CoA + NADH + H+ (R00228, EC 1.2.1.10). Catalysed by acetaldehyde dehydrogenase / alcohol dehydrogenase: MTOK_19350; acetaldehyde dehydrogenase: MTOK_07650, mhpF (MTOK_22750).

Trehalose biosynthesis, D-glucose-1P => trehalose (module M00565, partly present)
(1) D-Glucose 1-phosphate <=> ADP-glucose. Reaction R00948 (glgC), as in step 3 of module M00854.
(2) ADP-glucose <=> Amylose. Reaction R02421. No gene is listed for this step.
(3) Amylose <=> Starch. Reaction R02110 (glgB, MTOK_39010), as in step 5 of module M00854.
(4) Starch <=> Maltodextrin. Starch + n H2O <=> (n+1) Maltodextrin (R11261, EC 3.2.1.68). Catalysed by isoamylase: glgX_1 (MTOK_11850), glgX_2 (MTOK_45150).
(5) Maltodextrin <=> 1-alpha-D-[(1->4)-alpha-D-Glucosyl](n-1)-alpha-D-glucopyranoside (R01824, EC 5.4.99.15). Catalysed by (1->4)-alpha-D-glucan 1-alpha-D-glucosylmutase: treY (MTOK_45140).
(6) 1-alpha-D-[(1->4)-alpha-D-Glucosyl](n-1)-alpha-D-glucopyranoside <=> alpha,alpha-Trehalose. 1-alpha-D-[(1->4)-alpha-D-Glucosyl](n-1)-alpha-D-glucopyranoside + H2O <=> alpha,alpha-Trehalose + Maltodextrin (R11256, EC 3.2.1.141). Catalysed by maltooligosyltrehalose trehalohydrolase: treZ (MTOK_45130).

Pantothenate biosynthesis, 2-oxoisovalerate/spermine => pantothenate (module M00913, partly present)
(1) 3-Methyl-2-oxobutanoic acid <=> 2-Dehydropantoate. Reaction R01226 (panB), as in step 2 of module M00119.
(2) 2-Dehydropantoate <=> (R)-Pantoate. Reaction R02472 (MTOK_36440, MTOK_41600), as in step 3 of module M00119.
(3) New starting compound: Spermine <=> 3-Aminopropanal. Spermine + Oxygen + H2O <=> Spermidine + 3-Aminopropanal + Hydrogen peroxide (R09076, EC 1.5.3.17). Catalysed by polyamine oxidase: MTOK_01650.
(4) 3-Aminopropanal <=> beta-Alanine. 3-Aminopropanal + NAD+ + H2O <=> beta-Alanine + NADH + H+ (R00904, EC 1.2.1.3). Catalysed by aldehyde dehydrogenase (NAD+): MTOK_10460, MTOK_11470, MTOK_23600, MTOK_48680.
(5) (R)-Pantoate + beta-Alanine <=> Pantothenate. Reaction R02473 (panC), as in step 5 of module M00119.

Thiamine biosynthesis, prokaryotes, AIR (+ DXP/glycine) => TMP/TPP (module M00895, partly present)
(1) Sulfur-carrier protein <=> Adenylyl-[sulfur-carrier protein]. Reaction R07459. No gene is listed for this step.
(2) Adenylyl-[sulfur-carrier protein] <=> Thiocarboxy-[sulfur-carrier protein]. Reaction R07461. No gene is listed for this step.
(3) New starting compound: Glycine <=> Iminoglycine. Glycine + Oxygen <=> Iminoglycine + Hydrogen peroxide (R07463, EC 1.4.3.19). Catalysed by glycine oxidase: thiO (MTOK_07360).
(4) 1-Deoxy-D-xylulose 5-phosphate + Iminoglycine + Thiocarboxy-[sulfur-carrier protein] <=> 2-[(2R,5Z)-2-Carboxy-4-methylthiazol-5(2H)-ylidene]ethyl phosphate. 1-Deoxy-D-xylulose 5-phosphate + Iminoglycine + Thiocarboxy-[sulfur-carrier protein] <=> 2-[(2R,5Z)-2-Carboxy-4-methylthiazol-5(2H)-ylidene]ethyl phosphate + Sulfur-carrier protein + 2 H2O (R10247, EC 2.8.1.10). Catalysed by thiazole synthase: thiG (MTOK_07340).
(5) 2-[(2R,5Z)-2-Carboxy-4-methylthiazol-5(2H)-ylidene]ethyl phosphate <=> 2-(2-Carboxy-4-methylthiazol-5-yl)ethyl phosphate. Reaction R09977. No gene is listed for this step.
(6) New starting compound: Aminoimidazole ribotide <=> 4-Amino-2-methyl-5-(phosphooxymethyl)pyrimidine. Reaction R03472. No gene is listed for this step.
(7) 4-Amino-2-methyl-5-(phosphooxymethyl)pyrimidine <=> 4-Amino-5-hydroxymethyl-2-methylpyrimidine diphosphate. ATP + 4-Amino-2-methyl-5-(phosphooxymethyl)pyrimidine <=> ADP + 4-Amino-5-hydroxymethyl-2-methylpyrimidine diphosphate (R04509, EC 2.7.4.7). Catalysed by hydroxymethylpyrimidine/phosphomethylpyrimidine kinase: thiD_1 (MTOK_07020), thiD_2 (MTOK_08930).
(8) 4-Amino-5-hydroxymethyl-2-methylpyrimidine diphosphate + 2-(2-Carboxy-4-methylthiazol-5-yl)ethyl phosphate <=> Thiamin monophosphate. 4-Amino-5-hydroxymethyl-2-methylpyrimidine diphosphate + 2-(2-Carboxy-4-methylthiazol-5-yl)ethyl phosphate <=> Thiamin monophosphate + Diphosphate + CO2 (R10712, EC 2.5.1.3). Catalysed by thiamine-phosphate pyrophosphorylase: thiE (MTOK_07370).
(9) Thiamin monophosphate <=> Thiamin diphosphate. ATP + Thiamin monophosphate <=> ADP + Thiamin diphosphate (R00617, EC 2.7.4.16). Catalysed by thiamine-monophosphate kinase: thiL (MTOK_39660).

Semi-phosphorylative Entner-Doudoroff pathway, gluconate => glycerate-3P (module M00308, partly present)
(1) D-Gluconic acid <=> 2-Dehydro-3-deoxy-D-gluconate. Reaction R01538. No gene is listed for this step.
(2) 2-Dehydro-3-deoxy-D-gluconate <=> 2-Dehydro-3-deoxy-6-phospho-D-gluconate. ATP + 2-Dehydro-3-deoxy-D-gluconate <=> ADP + 2-Dehydro-3-deoxy-6-phospho-D-gluconate (R01541, EC 2.7.1.45). Catalysed by 2-dehydro-3-deoxygluconokinase: MTOK_07080, MTOK_15460.
(3) 2-Dehydro-3-deoxy-6-phospho-D-gluconate <=> D-Glyceraldehyde 3-phosphate + Pyruvate (R05605, EC 4.1.2.14). Catalysed by 2-dehydro-3-deoxyphosphogluconate aldolase / (4S)-4-hydroxy-2-oxoglutarate aldolase: MTOK_07090, eda (MTOK_15470).
(4) D-Glyceraldehyde 3-phosphate <=> 3-Phospho-D-glyceroyl phosphate. Reaction R01061 (MTOK_44190), as in step 6 of module M00001.
(5) 3-Phospho-D-glyceroyl phosphate <=> 3-Phospho-D-glycerate. Reaction R01512 (pgk), as in step 7 of module M00001.

Ketone body biosynthesis, acetyl-CoA => acetoacetate/3-hydroxybutyrate/acetone (module M00088, partly present)
(1) Acetyl-CoA <=> Acetoacetyl-CoA. Reaction R00238 (MTOK_01090, MTOK_02320, MTOK_05470, MTOK_10260, fadA6, fadA5, MTOK_23030, MTOK_25660, MTOK_27880, MTOK_48670, MTOK_50130, MTOK_52500, MTOK_04090, ltp1, atoB, MTOK_43330), as in step 28 of module M00087.
(2) Acetoacetyl-CoA + Acetyl-CoA <=> (S)-3-Hydroxy-3-methylglutaryl-CoA. (S)-3-Hydroxy-3-methylglutaryl-CoA + CoA <=> Acetyl-CoA + H2O + Acetoacetyl-CoA (R01978, EC 2.3.3.10). Catalysed by hydroxymethylglutaryl-CoA synthase: MTOK_52510.
(3) (S)-3-Hydroxy-3-methylglutaryl-CoA <=> Acetoacetate + Acetyl-CoA. Reaction R01360 (hmgL_1, hmgL_2, MTOK_37440), as in step 8 of module M00036.
(4) Acetoacetate <=> (R)-3-Hydroxybutanoate. (R)-3-Hydroxybutanoate + NAD+ <=> Acetoacetate + NADH + H+ (R01361, EC 1.1.1.30). Catalysed by 3-hydroxybutyrate dehydrogenase: MTOK_22080.
(5) From the product of step 3: Acetoacetate <=> Acetone. Reaction R01366. No gene is listed for this step.

Molybdenum cofactor biosynthesis, GTP => molybdenum cofactor (module M00880, partly present)
(1) GTP <=> (8S)-3',8-Cyclo-7,8-dihydroguanosine 5'-triphosphate. GTP + S-Adenosyl-L-methionine + Reduced acceptor <=> (8S)-3',8-Cyclo-7,8-dihydroguanosine 5'-triphosphate + 5'-Deoxyadenosine + L-Methionine + Acceptor (R09394, EC 4.1.99.22). Catalysed by GTP 3',8-cyclase: moaA (MTOK_25890).
(2) (8S)-3',8-Cyclo-7,8-dihydroguanosine 5'-triphosphate <=> Precursor Z. (8S)-3',8-Cyclo-7,8-dihydroguanosine 5'-triphosphate + H2O <=> Precursor Z + Diphosphate (R11372, EC 4.6.1.17). Catalysed by cyclic pyranopterin monophosphate synthase: moaC2 (MTOK_25840).
(3) Precursor Z <=> Molybdopterin. Precursor Z + 2 Thiocarboxy-[sulfur-carrier protein] <=> Molybdopterin + 2 Sulfur-carrier protein (R09395, EC 2.8.1.12). Catalysed by molybdopterin synthase catalytic subunit: moaE (MTOK_25860).
(4) Molybdopterin <=> Adenylated molybdopterin. Reaction R09726. No gene is listed for this step.
(5) Adenylated molybdopterin <=> Molybdoenzyme molybdenum cofactor. Adenylated molybdopterin + Molybdate <=> Molybdoenzyme molybdenum cofactor + AMP + H2O (R09735, EC 2.10.1.1). Catalysed by molybdopterin molybdotransferase: MTOK_28270, MTOK_28770.

Betaine degradation, bacteria, betaine => pyruvate (module M00975, partly present)
(1) Betaine <=> N,N-Dimethylglycine. Reaction R13016. No gene is listed for this step.
(2) N,N-Dimethylglycine <=> Sarcosine. N,N-Dimethylglycine + Tetrahydrofolate + Oxygen <=> Sarcosine + 5,10-Methylenetetrahydrofolate + Hydrogen peroxide (R01564, EC 1.5.3.10). Catalysed by dimethylglycine oxidase: MTOK_13900.
(3) Sarcosine <=> Glycine. Sarcosine + H2O + Oxygen <=> Glycine + Formaldehyde + Hydrogen peroxide (R00610, EC 1.5.3.1). Catalysed by sarcosine oxidase: solA_1 (MTOK_13910), solA_2 (MTOK_33420), MTOK_51680.
(4) Glycine <=> L-Serine. 5,10-Methylenetetrahydrofolate + Glycine + H2O <=> Tetrahydrofolate + L-Serine (R00945, EC 2.1.2.1). Catalysed by glycine hydroxymethyltransferase: glyA (MTOK_05280).
(5) L-Serine <=> Pyruvate. L-Serine <=> Pyruvate + Ammonia (R00220, EC 4.3.1.17, 4.3.1.19). Catalysed by L-serine dehydratase: sdaA (MTOK_13940); threonine dehydratase: MTOK_19090, ilvA (MTOK_45100).

Lysine degradation, bacteria, L-lysine => succinate (module M00956, partly present)
(1) L-Lysine <=> Cadaverine. Reaction R00462. No gene is listed for this step.
(2) Cadaverine <=> 5-Aminopentanal. Reaction R12214. No gene is listed for this step.
(3) 5-Aminopentanal <=> 5-Aminopentanoate. 5-Aminopentanal + NAD+ + H2O <=> 5-Aminopentanoate + NADH + H+ (R12215, EC 1.2.1.19). Catalysed by aminobutyraldehyde dehydrogenase: MTOK_07690, MTOK_15580.
(4) 5-Aminopentanoate <=> 5-Oxopentanoate. 5-Aminopentanoate + 2-Oxoglutarate <=> 5-Oxopentanoate + L-Glutamate (R02274, EC 2.6.1.48). Catalysed by 4-aminobutyrate aminotransferase / (S)-3-amino-2-methylpropionate transaminase / 5-aminovalerate transaminase: gabT.
(5) 5-Oxopentanoate <=> Glutarate. 5-Oxopentanoate + NAD+ + H2O <=> Glutarate + NADH + H+ (R02401, EC 1.2.1.20). Catalysed by succinate-semialdehyde dehydrogenase / glutarate-semialdehyde dehydrogenase: MTOK_15540, MTOK_19100, MTOK_25400, MTOK_27770.
(6) Glutarate + 2-Oxoglutarate <=> (S)-2-Hydroxyglutarate + Succinate. Reaction R12216. No gene is listed for this step.
(7) (S)-2-Hydroxyglutarate <=> 2-Oxoglutarate. (S)-2-Hydroxyglutarate + Quinone <=> 2-Oxoglutarate + Hydroquinone (R12217, EC 1.1.5.13). Catalysed by (S)-2-hydroxyglutarate dehydrogenase: MTOK_25550.

Phenylalanine biosynthesis, chorismate => phenylpyruvate => phenylalanine (module M00024, partly present)
(1) Chorismate <=> Prephenate (R01715, EC 5.4.99.5). Catalysed by chorismate mutase: MTOK_27710, MTOK_27800.
(2) Prephenate <=> Phenylpyruvate. Prephenate <=> Phenylpyruvate + H2O + CO2 (R01373, EC 4.2.1.51). Catalysed by prephenate dehydratase: pheA (MTOK_18030).
(3) Phenylpyruvate <=> L-Phenylalanine. L-Phenylalanine + 2-Oxoglutarate <=> Phenylpyruvate + L-Glutamate (R00694, EC 2.6.1.9). Catalysed by histidinol-phosphate aminotransferase: pat, MTOK_41050, hisC.

Tyrosine biosynthesis, chorismate => HPP => tyrosine (module M00025, partly present)
(1) Chorismate <=> Prephenate. Reaction R01715 (MTOK_27710, MTOK_27800), as in step 1 of module M00024.
(2) Prephenate <=> 3-(4-Hydroxyphenyl)pyruvate. Prephenate + NAD+ <=> 3-(4-Hydroxyphenyl)pyruvate + CO2 + NADH + H+ (R01728, EC 1.3.1.12). Catalysed by prephenate dehydrogenase: MTOK_19020.
(3) 3-(4-Hydroxyphenyl)pyruvate <=> L-Tyrosine. L-Tyrosine + 2-Oxoglutarate <=> 3-(4-Hydroxyphenyl)pyruvate + L-Glutamate (R00734, EC 2.6.1.9). Catalysed by histidinol-phosphate aminotransferase: pat, MTOK_41050, hisC.

C1-unit interconversion, prokaryotes (module M00140, partly present)
(1) Tetrahydrofolate <=> 5,10-Methylenetetrahydrofolate. Reaction R00945 (glyA), as in step 4 of module M00975.
(2) 5,10-Methylenetetrahydrofolate <=> 5,10-Methenyltetrahydrofolate. 5,10-Methylenetetrahydrofolate + NADP+ <=> 5,10-Methenyltetrahydrofolate + NADPH (R01220, EC 1.5.1.5). Catalysed by methylenetetrahydrofolate dehydrogenase (NADP+) / methenyltetrahydrofolate cyclohydrolase: folD (MTOK_33880).
(3) 5,10-Methenyltetrahydrofolate <=> 10-Formyltetrahydrofolate. 5,10-Methenyltetrahydrofolate + H2O <=> 10-Formyltetrahydrofolate + H+ (R01655, EC 3.5.4.9). Catalysed by methylenetetrahydrofolate dehydrogenase (NADP+) / methenyltetrahydrofolate cyclohydrolase: folD.
(4) 10-Formyltetrahydrofolate <=> Tetrahydrofolate. Reaction R00943. No gene is listed for this step.

Isoleucine biosynthesis, pyruvate => 2-oxobutanoate (module M00535, partly present)
(1) Pyruvate <=> (R)-2-Methylmalate. Reaction R07399. No gene is listed for this step.
(2) (R)-2-Methylmalate <=> 2-Methylmaleate. (R)-2-Methylmalate <=> 2-Methylmaleate + H2O (R03896, EC 4.2.1.35). Catalysed by 3-isopropylmalate/(R)-2-methylmalate dehydratase large subunit: MTOK_25240, leuC; 3-isopropylmalate/(R)-2-methylmalate dehydratase small subunit: MTOK_25230, leuD.
(3) 2-Methylmaleate <=> D-erythro-3-Methylmalate. 2-Methylmaleate + H2O <=> D-erythro-3-Methylmalate (R03898, EC 4.2.1.35). Catalysed by 3-isopropylmalate/(R)-2-methylmalate dehydratase large subunit: MTOK_25240, leuC; 3-isopropylmalate/(R)-2-methylmalate dehydratase small subunit: MTOK_25230, leuD.
(4) D-erythro-3-Methylmalate <=> 2-Oxobutanoate. 2-Oxobutanoate + CO2 + NADH + H+ <=> D-erythro-3-Methylmalate + NAD+ (R00994, EC 1.1.1.85). Catalysed by 3-isopropylmalate dehydrogenase: leuB.

Thiamine salvage pathway, HMP/HET => TMP (module M00899, partly present)
(1) 5-(2-Hydroxyethyl)-4-methylthiazole <=> 4-Methyl-5-(2-phosphooxyethyl)thiazole. Reaction R04448. No gene is listed for this step.
(2) New starting compound: 4-Amino-5-hydroxymethyl-2-methylpyrimidine <=> 4-Amino-2-methyl-5-(phosphooxymethyl)pyrimidine. ATP + 4-Amino-5-hydroxymethyl-2-methylpyrimidine <=> ADP + 4-Amino-2-methyl-5-(phosphooxymethyl)pyrimidine (R03471, EC 2.7.1.49). Catalysed by hydroxymethylpyrimidine/phosphomethylpyrimidine kinase: thiD_1, thiD_2.
(3) 4-Amino-2-methyl-5-(phosphooxymethyl)pyrimidine <=> 4-Amino-5-hydroxymethyl-2-methylpyrimidine diphosphate. Reaction R04509 (thiD_1, thiD_2), as in step 7 of module M00895.
(4) 4-Amino-5-hydroxymethyl-2-methylpyrimidine diphosphate + 4-Methyl-5-(2-phosphooxyethyl)thiazole <=> Thiamin monophosphate. 4-Amino-5-hydroxymethyl-2-methylpyrimidine diphosphate + 4-Methyl-5-(2-phosphooxyethyl)thiazole <=> Diphosphate + Thiamin monophosphate (R03223, EC 2.5.1.3). Catalysed by thiamine-phosphate pyrophosphorylase: thiE.

GABA biosynthesis, eukaryotes, putrescine => GABA (module M00135, partly present)
(1) Putrescine <=> N-Acetylputrescine. Reaction R01156. No gene is listed for this step.
(2) N-Acetylputrescine <=> N4-Acetylaminobutanal. N-Acetylputrescine + H2O + Oxygen <=> N4-Acetylaminobutanal + Ammonia + Hydrogen peroxide (R04025, EC 1.4.3.4). Catalysed by monoamine oxidase: MTOK_19220, aofH_2 (MTOK_37160), aofH_3 (MTOK_59370).
(3) N4-Acetylaminobutanal <=> 4-Acetamidobutanoate. N4-Acetylaminobutanal + NAD+ + H2O <=> 4-Acetamidobutanoate + NADH + H+ (R05050, EC 1.2.1.3). Catalysed by aldehyde dehydrogenase (NAD+): MTOK_10460, MTOK_11470, MTOK_23600, MTOK_48680.
(4) 4-Acetamidobutanoate <=> 4-Aminobutanoate. Reaction R01987. No gene is listed for this step.

Toluene degradation, toluene => benzoate (module M00538, partly present)
(1) Toluene <=> Benzyl alcohol. Reaction R02550. No gene is listed for this step.
(2) Benzyl alcohol <=> Benzaldehyde. Benzyl alcohol + NAD+ <=> Benzaldehyde + NADH + H+ (R01763, EC 1.1.1.90). Catalysed by aryl-alcohol dehydrogenase: MTOK_38070.
(3) Benzaldehyde <=> Benzoate. Benzaldehyde + NAD+ + H2O <=> Benzoate + NADH + H+ (R01419, EC 1.2.1.28). Catalysed by benzaldehyde dehydrogenase (NAD): MTOK_23830.

Glycogen degradation, glycogen => glucose-6P (module M00855, partly present)
(1) Starch <=> D-Glucose 1-phosphate. Starch + Orthophosphate <=> Amylose + D-Glucose 1-phosphate (R02111, EC 2.4.1.1). Catalysed by glycogen phosphorylase: MTOK_56680; 4-alpha-glucanotransferase: malQ_1 (MTOK_23870), malQ_2 (MTOK_49220).
(2) D-Glucose 1-phosphate <=> D-Glucose 6-phosphate (R08639, EC 5.4.2.2). Catalysed by phosphoglucomutase: pgm.

Zeaxanthin biosynthesis, lycopene => beta-carotene => zeaxanthin (module M01045, partly present)
(1) Lycopene <=> gamma-Carotene (R05341, EC 5.5.1.19). Catalysed by lycopene beta-cyclase: MTOK_05970.
(2) gamma-Carotene <=> beta-Carotene (R03824, EC 5.5.1.19). Catalysed by lycopene beta-cyclase: MTOK_05970.
(3) beta-Carotene => beta-Cryptoxanthin. Reaction R07558. No gene is listed for this step.
(4) beta-Cryptoxanthin => Zeaxanthin. Reaction R07559. No gene is listed for this step.

Further reactions
(25R)-3alpha,7alpha,12alpha-Trihydroxy-5beta-cholestan-26-oyl-CoA <=> (25S)-3alpha,7alpha,12alpha-Trihydroxy-5beta-cholestan-26-oyl-CoA (R08734, EC 5.1.99.4). Catalysed by alpha-methylacyl-CoA racemase: MTOK_03960.
(25R)-3alpha,7alpha-Dihydroxy-5beta-cholestanoyl-CoA <=> (25S)-3alpha,7alpha-Dihydroxy-5beta-cholestanoyl-CoA (R08739, EC 5.1.99.4). Catalysed by alpha-methylacyl-CoA racemase: MTOK_03960.
Obtusifoliol <=> 4alpha-Methyl-5alpha-ergosta-8,14,24(28)-trien-3beta-ol. Obtusifoliol + 3 [Reduced NADPH---hemoprotein reductase] + 3 Oxygen <=> 4alpha-Methyl-5alpha-ergosta-8,14,24(28)-trien-3beta-ol + Formate + 3 [Oxidized NADPH---hemoprotein reductase] + 4 H2O (R05731, EC 1.14.14.154). Catalysed by sterol 14alpha-demethylase: MTOK_23560.
3-Hydroxypropionyl-CoA <=> Propenoyl-CoA. 3-Hydroxypropionyl-CoA <=> Propenoyl-CoA + H2O (R03045, EC 4.2.1.17). Catalysed by enoyl-CoA hydratase: echA8, echA17, MTOK_44580, echA14; 3-hydroxyacyl-CoA dehydrogenase / enoyl-CoA hydratase / 3-hydroxybutyryl-CoA epimerase: MTOK_25670.
Propenoyl-CoA <=> Propanoyl-CoA. Propanoyl-CoA + NADP+ <=> Propenoyl-CoA + NADPH + H+ (R00919, EC 1.3.1.-). Catalysed by acrylyl-CoA reductase (NADPH): MTOK_37480.
2-Methylfumaryl-CoA <=> 3-Methylfumaryl-CoA (R09283, EC 5.4.1.3). Catalysed by 2-methylfumaryl-CoA isomerase: MTOK_12220.
3-Methylfumaryl-CoA <=> (3S)-Citramalyl-CoA. 3-Methylfumaryl-CoA + H2O <=> (3S)-Citramalyl-CoA (R09282, EC 4.2.1.153). Catalysed by 3-methylfumaryl-CoA hydratase: MTOK_11990.
Lanosterol <=> 4,4-Dimethyl-5alpha-cholesta-8,14,24-trien-3beta-ol. Lanosterol + 3 [Reduced NADPH---hemoprotein reductase] + 3 Oxygen <=> 4,4-Dimethyl-5alpha-cholesta-8,14,24-trien-3beta-ol + Formate + 3 [Oxidized NADPH---hemoprotein reductase] + 4 H2O (R05640, EC 1.14.14.154). Catalysed by sterol 14alpha-demethylase: MTOK_23560.
OPC8-CoA <=> trans-2-Enoyl-OPC8-CoA. OPC8-CoA + FAD <=> trans-2-Enoyl-OPC8-CoA + FADH2 (R07888, EC 1.3.3.6). Catalysed by acyl-CoA oxidase: MTOK_58710.
3-Oxo-OPC8-CoA <=> OPC6-CoA. OPC6-CoA + Acetyl-CoA <=> CoA + 3-Oxo-OPC8-CoA (R07891, EC 2.3.1.16). Catalysed by acetyl-CoA acyltransferase: fadA6, fadA5, MTOK_04090, ltp1, atoB, MTOK_43330.
OPC6-CoA <=> trans-2-Enoyl-OPC6-CoA. OPC6-CoA + FAD <=> trans-2-Enoyl-OPC6-CoA + FADH2 (R07892, EC 1.3.3.6). Catalysed by acyl-CoA oxidase: MTOK_58710.
3-Oxo-OPC6-CoA <=> OPC4-CoA. OPC4-CoA + Acetyl-CoA <=> CoA + 3-Oxo-OPC6-CoA (R07895, EC 2.3.1.16). Catalysed by acetyl-CoA acyltransferase: fadA6, fadA5, MTOK_04090, ltp1, atoB, MTOK_43330.
OPC4-CoA <=> trans-2-Enoyl-OPC4-CoA. OPC4-CoA + FAD <=> trans-2-Enoyl-OPC4-CoA + FADH2 (R07896, EC 1.3.3.6). Catalysed by acyl-CoA oxidase: MTOK_58710.
3-Oxo-OPC4-CoA <=> (+)-7-Isojasmonic acid CoA. (+)-7-Isojasmonic acid CoA + Acetyl-CoA <=> CoA + 3-Oxo-OPC4-CoA (R07899, EC 2.3.1.16). Catalysed by acetyl-CoA acyltransferase: fadA6, fadA5, MTOK_04090, ltp1, atoB, MTOK_43330.
Dolichyl phosphate <=> Dolichyl beta-D-glucosyl phosphate. UDP-glucose + Dolichyl phosphate <=> UDP + Dolichyl beta-D-glucosyl phosphate (R01005, EC 2.4.1.117). Catalysed by dolichyl-phosphate beta-glucosyltransferase: MTOK_06070.
(R)-3-Hydroxybutanoyl-CoA <=> Crotonoyl-CoA. (R)-3-Hydroxybutanoyl-CoA <=> Crotonoyl-CoA + H2O (R03027, EC 4.2.1.55). Catalysed by 3-hydroxybutyryl-CoA dehydratase: MTOK_23750.
(2S)-Ethylmalonyl-CoA <=> (2R)-Ethylmalonyl-CoA (R09979, EC 5.1.99.1). Catalysed by methylmalonyl-CoA/ethylmalonyl-CoA epimerase: mce.
2-Oxoglutarate <=> L-Glutamate. L-Glutamate + NADP+ + H2O <=> 2-Oxoglutarate + Ammonia + NADPH + H+ (R00248, EC 1.4.1.13). Catalysed by glutamate synthase (NADPH) large chain: MTOK_17730, MTOK_19860, MTOK_45520; glutamate synthase (NADPH) small chain: gltD (MTOK_17740), MTOK_45530.
D-Erythrose 4-phosphate + Glycerone phosphate <=> Sedoheptulose 1,7-bisphosphate. Sedoheptulose 1,7-bisphosphate <=> Glycerone phosphate + D-Erythrose 4-phosphate (R01829, EC 4.1.2.13). Catalysed by fructose-bisphosphate aldolase, class II: fbaA, MTOK_53690.
5'-Methylthioadenosine <=> S-Methyl-5-thio-D-ribose 1-phosphate. 5'-Methylthioadenosine + Orthophosphate <=> Adenine + S-Methyl-5-thio-D-ribose 1-phosphate (R01402, EC 2.4.2.28). Catalysed by 5'-methylthioadenosine phosphorylase: mtnP (MTOK_29950); purine-nucleoside/S-methyl-5'-thioadenosine phosphorylase / adenosine deaminase: MTOK_54670.
Cobalt-sirohydrochlorin <=> Cobalt-factor III. Cobalt-sirohydrochlorin + S-Adenosyl-L-methionine <=> Cobalt-factor III + S-Adenosyl-L-homocysteine (R05808, EC 2.1.1.151). Catalysed by precorrin-2 C20-methyltransferase / precorrin-3B C17-methyltransferase: MTOK_53320.
Cobalt-precorrin 4 <=> Cobalt-precorrin 5A. Cobalt-precorrin 4 + S-Adenosyl-L-methionine <=> Cobalt-precorrin 5A + S-Adenosyl-L-homocysteine (R05810, EC 2.1.1.271). Catalysed by precorrin-4/cobalt-precorrin-4 C11-methyltransferase: cobM.
Cobalt-precorrin 6 <=> Cobalt-dihydro-precorrin 6. Cobalt-precorrin 6 + NADH + H+ <=> Cobalt-dihydro-precorrin 6 + NAD+ (R05812, EC 1.3.1.106). Catalysed by precorrin-6A/cobalt-precorrin-6A reductase: cobK.
Cobalt-dihydro-precorrin 6 <=> Cobalt-precorrin 7. Cobalt-dihydro-precorrin 6 + S-Adenosyl-L-methionine <=> Cobalt-precorrin 7 + S-Adenosyl-L-homocysteine + CO2 (R07774, EC 2.1.1.196). Catalysed by precorrin-6B C5,15-methyltransferase / cobalt-precorrin-6B C5,C15-methyltransferase: cobL.
Cobalt-precorrin 7 <=> Cobalt-precorrin 8. Cobalt-precorrin 7 + S-Adenosyl-L-methionine <=> Cobalt-precorrin 8 + S-Adenosyl-L-homocysteine (R07775, EC 2.1.1.289). Catalysed by precorrin-6B C5,15-methyltransferase / cobalt-precorrin-6B C5,C15-methyltransferase: cobL.
Cobalt-precorrin 8 <=> Cobyrinate (R05814, EC 5.4.99.60). Catalysed by precorrin-8X/cobalt-precorrin-8 methylmutase: cobH.
Cobyrinate <=> Cob(II)yrinate a,c diamide. Cobyrinate + 2 L-Glutamine + 2 ATP + 2 H2O <=> Cob(II)yrinate a,c diamide + 2 L-Glutamate + 2 ADP + 2 Orthophosphate (R05815, EC 6.3.5.11). Catalysed by cobyrinic acid a,c-diamide synthase: cobB_2.
Dolichyl phosphate D-mannose + [Protein]-L-serine <=> (Man)1 (Ser/Thr)1. Dolichyl phosphate D-mannose + [Protein]-L-serine <=> Dolichyl phosphate + G13027 (R07620, EC 2.4.1.109). Catalysed by dolichyl-phosphate-mannose-protein mannosyltransferase: pmt (MTOK_28420).
Glutaryl-CoA <=> Crotonoyl-CoA. Glutaryl-CoA + Electron-transferring flavoprotein <=> Crotonoyl-CoA + Reduced electron-transferring flavoprotein + CO2 (R02488, EC 1.3.8.6). Catalysed by glutaryl-CoA dehydrogenase: MTOK_27220.
L-2-Aminoadipate 6-semialdehyde <=> L-2-Aminoadipate (R13037). Catalysed by L-aminoadipate-semialdehyde dehydrogenase: MTOK_34720.
D-Glycerate <=> 2-Phospho-D-glycerate. D-Glycerate + ATP <=> 2-Phospho-D-glycerate + ADP (R08572, EC 2.7.1.165). Catalysed by glycerate 2-kinase: glxK (MTOK_00120), MTOK_55200.
2-Phosphoglycolate <=> Glycolate. 2-Phosphoglycolate + H2O <=> Glycolate + Orthophosphate (R01334, EC 3.1.3.18). Catalysed by phosphoglycolate phosphatase: MTOK_55930.
Glycolate + Oxygen <=> Glyoxylate + Hydrogen peroxide (R00475, EC 1.1.3.15). Catalysed by glycolate dehydrogenase FAD-linked subunit: MTOK_02700, MTOK_27520, MTOK_36580.
Malonyl-[acp] methyl ester <=> 3-Ketoglutaryl-[acp] methyl ester. Malonyl-[acp] methyl ester + Malonyl-[acyl-carrier protein] <=> 3-Ketoglutaryl-[acp] methyl ester + CO2 + Acyl-carrier protein (R10115, EC 2.3.1.179). Catalysed by 3-oxoacyl-[acyl-carrier-protein] synthase II: fabF-1.
3-Ketoglutaryl-[acp] methyl ester <=> 3-Hydroxyglutaryl-[acp] methyl ester. 3-Ketoglutaryl-[acp] methyl ester + NADPH + H+ <=> 3-Hydroxyglutaryl-[acp] methyl ester + NADP+ (R10116, EC 1.1.1.100). Catalysed by 3-oxoacyl-[acyl-carrier protein] reductase: fabG4, MTOK_12090, fabG_1, MTOK_14760, MTOK_14860, MTOK_15010, MTOK_15730, MTOK_16250, MTOK_19280, fabG2, MTOK_23790, MTOK_23850, MTOK_34170, MTOK_34620, MTOK_36670.
Glutaryl-[acp] methyl ester <=> 3-Ketopimeloyl-[acp] methyl ester. Glutaryl-[acp] methyl ester + Malonyl-[acyl-carrier protein] <=> 3-Ketopimeloyl-[acp] methyl ester + CO2 + Acyl-carrier protein (R10119, EC 2.3.1.179). Catalysed by 3-oxoacyl-[acyl-carrier-protein] synthase II: fabF-1.
